Organism: Bos taurus
Category: Metabolic

Description:
A triglyceride (TG, triacylglycerol, TAG, or triacylglyceride) is an ester derived from glycerol and three fatty acids. Triglycerides are the main constituents of body fat in humans and other animals, as well as vegetable fat. They are also present in the blood to enable the bidirectional transference of adipose fat and blood glucose from the liver, and are a major component of human skin oils (Wikipedia). De novo biosynthesis of triglycerides is also known as the phosphatidic acid pathway, and it is mainly associated with the liver and adipose tissue. All membrane-localized enzymes are coloured dark green in the image. First, dihydroxyacetone phosphate (or glycerone phosphate) from glycolysis is used by the cytosolic enzyme glycerol-3-phosphate dehydrogenase [NAD(+)] to synthesize sn-glycerol 3-phosphate. Second, the mitochondrial outer membrane enzyme glycerol-3-phosphate acyltransferase esterifies an acyl-group to the sn-1 position of sn-glycerol 3-phosphate to form 1-acyl-sn-glycerol 3-phosphate (lysophosphatidic acid or LPA). The next three steps are localized to the endoplasmic reticulum membrane. The enzyme 1-acyl-sn-glycerol-3-phosphate acyltransferase converts LPA into phosphatidic acid (1,2-diacyl-sn-glycerol 3-phosphate) by esterifying an acyl-group to the sn-2 position of the glycerol backbone. Next, magnesium-dependent phosphatidate phosphatase catalyzes the conversion of phosphatidic acid into diacylglycerol. Last, the enzyme diacylglycerol O-acyltransferase synthesizes triacylglycerol from diacylglycerol and a fatty acyl-CoA.

Reactions and transport:
1. NADH + Dihydroxyacetone phosphate + Hydrogen Ion => NAD + Glycerol 3-phosphate; enzyme: Glycerol-3-phosphate dehydrogenase [NAD(+)], cytoplasmic (GPD1)
2. Linoleoyl-CoA + Glycerol 3-phosphate => Coenzyme A + LPA(18:2(9Z,12Z)/0:0); enzyme: Dihydroxyacetone phosphate acyltransferase (GNPAT)
3. Transport: LPA(18:2(9Z,12Z)/0:0) [Mitochondrial Outer Membrane] => LPA(18:2(9Z,12Z)/0:0) [Endoplasmic Reticulum Membrane]
4. Eicosanoyl-CoA + LPA(18:2(9Z,12Z)/0:0) => Coenzyme A + PA(18:2(9Z,12Z)/20:0); enzyme: 1-acyl-sn-glycerol-3-phosphate acyltransferase alpha (AGPAT1)
5. PA(18:2(9Z,12Z)/20:0) + Water => DG(18:2(9Z,12Z)/20:0/0:0) + Phosphate; enzyme: Lipin 1 (LPIN1)
6. Osbondoyl-CoA + DG(18:2(9Z,12Z)/20:0/0:0) => Coenzyme A + TG(18:2(9Z,12Z)/20:0/22:5(4Z,7Z,10Z,13Z,16Z)); enzyme: Diacylglycerol O-acyltransferase 1 (DGAT1)

Linked pathways:
Glycolysis via Dihydroxyacetone phosphate

Proteins:
Glycerol-3-phosphate dehydrogenase [NAD(+)], cytoplasmic (GPD1, Q5EA88); Dihydroxyacetone phosphate acyltransferase (GNPAT, A4IF87); Lipin 1 (LPIN1, E1BPE8); Diacylglycerol O-acyltransferase 1 (DGAT1, Q8MK44); 1-acyl-sn-glycerol-3-phosphate acyltransferase alpha (AGPAT1, Q95JH2)

Metabolites:
Coenzyme A; DG(18:2(9Z,12Z)/20:0/0:0); Dihydroxyacetone phosphate; Eicosanoyl-CoA; Glycerol 3-phosphate; Hydrogen Ion; LPA(18:2(9Z,12Z)/0:0); Linoleoyl-CoA; NAD; NADH; Osbondoyl-CoA; PA(18:2(9Z,12Z)/20:0); Phosphate; TG(18:2(9Z,12Z)/20:0/22:5(4Z,7Z,10Z,13Z,16Z)); Water

Pathway: De Novo Triacylglycerol Biosynthesis TG(18:2(9Z,12Z)/20:0/22:5(4Z,7Z,10Z,13Z,16Z)) (SMP0075470, PW076486)